# Methane metabolism - Helicobacter pylori Lithuania75
KEGG pathway hph00680
Organism: Helicobacter pylori Lithuania75 (Prokaryotes > Bacteria > Campylobacterota > Helicobacter)
Derived from the reference map by orthology, which does not show that the pathway is active here.
Class: Metabolism > Energy metabolism

Serine biosynthesis, glycerate-3P => serine (module M00020, partly present)
1. 3-Phospho-D-glycerate => 3-Phosphonooxypyruvate. 3-Phospho-D-glycerate + NAD+ <=> 3-Phosphonooxypyruvate + NADH + H+ (R01513, EC 1.1.1.95). Catalysed by D-3-phosphoglycerate dehydrogenase / 2-oxoglutarate reductase: HPLT_05230.
2. 3-Phosphonooxypyruvate => O-Phospho-L-serine. Reaction R04173. No gene is listed for this step.
3. O-Phospho-L-serine => L-Serine. O-Phospho-L-serine + H2O <=> L-Serine + Orthophosphate (R00582, EC 3.1.3.3). Catalysed by phosphoserine phosphatase: HPLT_03260.

Formaldehyde assimilation, xylulose monophosphate pathway (module M00344, partly present)
1. Formaldehyde => Glycerone. Reaction R01440. No gene is listed for this step.
2. Glycerone => Glycerone phosphate. Reaction R01011. No gene is listed for this step.
3. Glycerone phosphate <=> D-Fructose 1,6-bisphosphate. D-Fructose 1,6-bisphosphate <=> Glycerone phosphate + D-Glyceraldehyde 3-phosphate (R01068, EC 4.1.2.13). Catalysed by fructose-bisphosphate aldolase, class II: HPLT_00925.
4. D-Fructose 1,6-bisphosphate => D-Fructose 6-phosphate. D-Fructose 1,6-bisphosphate + H2O <=> D-Fructose 6-phosphate + Orthophosphate (R00762, EC 3.1.3.11). Catalysed by fructose-1,6-bisphosphatase I: HPLT_07905.

Further reactions
  Glycine => L-Serine. 5,10-Methylenetetrahydrofolate + Glycine + H2O <=> Tetrahydrofolate + L-Serine (R00945, EC 2.1.2.1). Catalysed by glycine hydroxymethyltransferase: HPLT_00960.
  2-Phospho-D-glycerate <=> Phosphoenolpyruvate. 2-Phospho-D-glycerate <=> Phosphoenolpyruvate + H2O (R00658, EC 4.2.1.11). Catalysed by enolase 1/2/3: eno (HPLT_00810).
  Acetyl phosphate <=> Acetyl-CoA. Acetyl-CoA + Orthophosphate <=> CoA + Acetyl phosphate (R00230, EC 2.3.1.8). Catalysed by phosphate acetyltransferase: HPLT_04595.
  Acetate <=> Acetyl-CoA. ATP + Acetate + CoA <=> AMP + Diphosphate + Acetyl-CoA (R00235, EC 6.2.1.1). Catalysed by acetyl-CoA synthetase: HPLT_02075.
  L-Serine => 5,10-Methylenetetrahydromethanopterin. L-Serine + 5,6,7,8-Tetrahydromethanopterin <=> 5,10-Methylenetetrahydromethanopterin + Glycine + H2O (R09099, EC 2.1.2.1). Catalysed by glycine hydroxymethyltransferase: HPLT_00960.
  2-Phospho-D-glycerate <=> 3-Phospho-D-glycerate (R01518, EC 5.4.2.12). Catalysed by 2,3-bisphosphoglycerate-independent phosphoglycerate mutase: HPLT_04950.
  Acetyl-CoA => Pyruvate. 2 Reduced ferredoxin + Acetyl-CoA + CO2 + 2 H+ <=> 2 Oxidized ferredoxin + Pyruvate + CoA (R01196, EC 1.2.7.1). Catalysed by pyruvate ferredoxin oxidoreductase alpha subunit: porA (HPLT_05505); pyruvate ferredoxin oxidoreductase beta subunit: HPLT_05510; pyruvate ferredoxin oxidoreductase delta subunit: porD (HPLT_05500); pyruvate ferredoxin oxidoreductase gamma subunit: HPLT_05495.
  Pyruvate => Phosphoenolpyruvate. ATP + Pyruvate + H2O <=> AMP + Phosphoenolpyruvate + Orthophosphate (R00199, EC 2.7.9.2). Catalysed by pyruvate, water dikinase: HPLT_00640.
  Trimethylamine N-oxide => Trimethylamine. Trimethylamine + 2 Ferricytochrome c + H2O <=> Trimethylamine N-oxide + 2 Ferrocytochrome c + 2 H+ (R02560, EC 1.7.2.3). Catalysed by trimethylamine-N-oxide reductase (cytochrome c): HPLT_05180.
